AGORA2 Acinetobacter baumannii ABIsac ColiR: Pyruvate metabolism
Organism: Acinetobacter baumannii ABIsac ColiR
16 reactions and 24 genes.

reaction | equation | compartment | EC | gene rule | PMID
AACGLYDH: aldehyde dehydrogenase (aminoacetaldehyde, nad[c]) | Aminoacetaldehyde + H2O + NAD+ <-> Glycine + 2 H+ + NADH | cytosol | 1.2.1.3 | BN50_RS02470 or BN50_RS13595 or BN50_RS04875 or BN50_RS10065 or BN50_RS11605 or BN50_RS13355 | -
ACALD: acetaldehyde dehydrogenase (acetylating) | Acetaldehyde + CoA + NAD+ <-> Acetyl-CoA + H+ + NADH | cytosol | 1.2.1.10 | - | -
ACCOACL: Acetyl-CoA:carbon-dioxide ligase (ADP-forming) | Acetyl-CoA + Carboxybiotin-carboxyl-carrier protein -> Holocarboxylase (biotin covalent bound to Lys residue of apoC) + Malonyl-CoA | cytosol | 6.4.1.2 | BN50_RS03250 and BN50_RS15565 | -
ACKr: acetate kinase | Acetate + ATP <-> Acetyl phosphate + ADP | cytosol | 2.7.2.1 | BN50_RS02640 | -
AKGS: 2-Oxogluterate synthase | CO2 + NADH + Succinyl-CoA -> 2-Oxoglutarate + CoA + NAD+ | cytosol | 1.2.4.2, 1.8.1.4, 2.3.1.61 | BN50_RS14710 or BN50_RS14700 or BN50_RS14705 | -
ALCD19: alcohol dehydrogenase (glycerol) | D-Glyceraldehyde + H+ + NADH <-> Glycerol + NAD+ | cytosol | 1.1.1.1 | BN50_RS11590 or BN50_RS18285 or BN50_RS14795 or BN50_RS11340 or BN50_RS09750 or BN50_RS13300 | -
L_LACD: L-Lactate dehydrogenase, irreversible | 2 Ferricytochrome c + L-lactate -> 2 Ferrocytochrome C + 2 H+ + Pyruvate | cytosol | - | BN50_RS00560 | -
LDH_D: D-Lactate Dehydrogenase | D-lactate + NAD+ <-> H+ + NADH + Pyruvate | cytosol | 1.1.1.28 | BN50_RS00570 | -
L_LACD2: L-Lactate dehydrogenase (ubiquinone) | L-lactate + Ubiquinone-8 -> Pyruvate + Ubiquinol-8 | cytosol | 1.1.2.3 | BN50_RS00560 | -
L_LACD3: L-Lactate dehydrogenase (menaquinone) | L-lactate + Menaquinone 8 -> Menaquinol 8 + Pyruvate | cytosol | 1.1.2.3 | BN50_RS00560 | -
ME2: Malic Enzyme (NADP) | L-malate + NADP+ -> CO2 + NADPH + Pyruvate | cytosol | 1.1.1.40 | BN50_RS12825 | -
PPCr: phosphoenolpyruvate carboxylase, reversible | H+ + Oxaloacetate + phosphate <-> CO2 + H2O + Phosphoenolpyruvate | cytosol | 4.1.1.31 | BN50_RS18355 | -
D_LACD: D-Lactate dehydrogenase irreversible | 2 Ferricytochrome c + D-lactate -> 2 Ferrocytochrome C + 2 H+ + Pyruvate | cytosol | 1.1.2.4, 1.1.2.5 | BN50_RS00570 | -
GLYOX: Hydroxyacylglutathione Hydrolase | H2O + (R)-S-lactoylglutathionate(1-) -> Reduced glutathione + H+ + D-lactate | cytosol | 3.1.2.6 | BN50_RS12070 | -
LGTHL: Lactoylglutathione Lyase | Reduced glutathione + methylglyoxal -> (R)-S-lactoylglutathionate(1-) | cytosol | 4.4.1.5 | BN50_RS13475 | -
LDH_D2: D-lactate dehydrogenase | D-lactate + Ubiquinone-8 -> Pyruvate + Ubiquinol-8 | cytosol | 1.1.2.4 | BN50_RS00570 | -

Genes: BN50_RS02470, BN50_RS13595, BN50_RS04875, BN50_RS10065, BN50_RS11605, BN50_RS13355, BN50_RS03250, BN50_RS15565, BN50_RS02640, BN50_RS14710, BN50_RS14700, BN50_RS14705, BN50_RS11590, BN50_RS18285, BN50_RS14795, BN50_RS11340, BN50_RS09750, BN50_RS13300, BN50_RS00570, BN50_RS12070, BN50_RS13475, BN50_RS00560, BN50_RS12825, BN50_RS18355